One subsystem of Path2Models BMID000000141462, a genome-scale metabolic model of Cellulophaga lytica (strain ATCC 23178 / DSM 7489 / JCM 8516 / NBRC 14961 / NCIMB 1423 / VKM B-1433 / Cy l20): 9 reactions and 5 genes.
The model assigns no subsystems; reactions are grouped by the KEGG pathway of their KEGG reaction, so a group may be only a fragment of its pathway. Arrows are two-way because the pipeline did not curate directions.

1. R07899, EC 2.3.1.16
   CoA + OPC4-3-ketoacyl-CoA <-> acetyl-CoA(4-) + jasmonoyl-CoA  (intracellular)
   Genes: CELLY_RS12805 or MetaCyc_GHJM_2594_MONOMER

2. R07895, EC 2.3.1.16
   CoA + OPC6-3-ketoacyl-CoA <-> acetyl-CoA(4-) + OPC4-CoA  (intracellular)
   Genes: CELLY_RS12805 or MetaCyc_GHJM_2594_MONOMER

3. R07891, EC 2.3.1.16
   CoA + OPC8-3-ketoacyl-CoA <-> acetyl-CoA(4-) + OPC6-CoA  (intracellular)
   Genes: CELLY_RS12805 or MetaCyc_GHJM_2594_MONOMER

4. R07889, EC 4.2.1.17, 4.2.1.74
   H2O + OPC8-trans-2-enoyl-CoA <-> OPC8-3-hydroxyacyl-CoA  (intracellular)
   Genes: MetaCyc_GHJM_1236_MONOMER or MetaCyc_GHJM_2924_MONOMER

5. R07890, EC 1.1.1.211, 1.1.1.35
   H(+) + NADH(2-) + OPC8-3-ketoacyl-CoA <-> OPC8-3-hydroxyacyl-CoA + NAD(+)  (intracellular)
   Genes: MetaCyc_GHJM_2595_MONOMER

6. R07894, EC 1.1.1.211, 1.1.1.35
   H(+) + NADH(2-) + OPC6-3-ketoacyl-CoA <-> OPC6-3-hydroxyacyl-CoA + NAD(+)  (intracellular)
   Genes: MetaCyc_GHJM_2595_MONOMER

7. R07893, EC 4.2.1.17, 4.2.1.74
   H2O + OPC6-trans-2-enoyl-CoA <-> OPC6-3-hydroxyacyl-CoA  (intracellular)
   Genes: MetaCyc_GHJM_1236_MONOMER or MetaCyc_GHJM_2924_MONOMER

8. R07898, EC 1.1.1.211, 1.1.1.35
   H(+) + NADH(2-) + OPC4-3-ketoacyl-CoA <-> OPC4-3-hydroxyacyl-CoA + NAD(+)  (intracellular)
   Genes: MetaCyc_GHJM_2595_MONOMER

9. R07897, EC 4.2.1.17, 4.2.1.74
   H2O + OPC4-trans-2-enoyl-CoA <-> OPC4-3-hydroxyacyl-CoA  (intracellular)
   Genes: MetaCyc_GHJM_1236_MONOMER or MetaCyc_GHJM_2924_MONOMER

Subsystem: alpha-Linolenic acid metabolism